One subsystem of AGORA2 Porphyromonadaceae nov ERR2221374, a genome-scale metabolic model of Porphyromonadaceae nov ERR2221374, version 2.01: 69 reactions and 100 genes.
Reactions are grouped by the subsystem they have in other AGORA2 strains.

- ATP + H2O → ADP + H+ + phosphate in the cytoplasm. Demand for ATP, Cytosolic, no gene assigned.
- → DNA replication in the cytoplasm. DNA replication, encoded by ERR2221374.contigs.RAST.CDS.2057 and ERR2221374.contigs.RAST.CDS.2909 and ERR2221374.contigs.RAST.CDS.2236 and ERR2221374.contigs.RAST.CDS.2119 and ERR2221374.contigs.RAST.CDS.2697 and ERR2221374.contigs.RAST.CDS.2058 and unknown genes and ERR2221374.contigs.RAST.CDS.3029 and ERR2221374.contigs.RAST.CDS.959 and ERR2221374.contigs.RAST.CDS.1991 and unknown gene and ERR2221374.contigs.RAST.CDS.1571 and (ERR2221374.contigs.RAST.CDS.875 or ERR2221374.contigs.RAST.CDS.2619 or ERR2221374.contigs.RAST.CDS.1337 or ERR2221374.contigs.RAST.CDS.3023 or ERR2221374.contigs.RAST.CDS.2622 or ERR2221374.contigs.RAST.CDS.1336) and ERR2221374.contigs.RAST.CDS.2244 and ERR2221374.contigs.RAST.CDS.2955 and ERR2221374.contigs.RAST.CDS.2078 and unknown gene and ERR2221374.contigs.RAST.CDS.3710 and unknown gene and ERR2221374.contigs.RAST.CDS.637 and unknown genes.
- → Protein biosynthesis in the cytoplasm. Protein biosynthesis, encoded by ERR2221374.contigs.RAST.CDS.2396 and ERR2221374.contigs.RAST.CDS.2204 and ERR2221374.contigs.RAST.CDS.2962 and unknown gene and ERR2221374.contigs.RAST.CDS.351 and ERR2221374.contigs.RAST.CDS.316 and ERR2221374.contigs.RAST.CDS.1472 and ERR2221374.contigs.RAST.CDS.3706 and ERR2221374.contigs.RAST.CDS.357 and ERR2221374.contigs.RAST.CDS.362 and ERR2221374.contigs.RAST.CDS.352 and ERR2221374.contigs.RAST.CDS.361 and ERR2221374.contigs.RAST.CDS.1658 and ERR2221374.contigs.RAST.CDS.3681 and ERR2221374.contigs.RAST.CDS.820 and unknown gene and ERR2221374.contigs.RAST.CDS.2788 and unknown gene and ERR2221374.contigs.RAST.CDS.347 and ERR2221374.contigs.RAST.CDS.1972 and ERR2221374.contigs.RAST.CDS.364 and ERR2221374.contigs.RAST.CDS.363 and ERR2221374.contigs.RAST.CDS.2186 and ERR2221374.contigs.RAST.CDS.336 and unknown gene and ERR2221374.contigs.RAST.CDS.1186 and ERR2221374.contigs.RAST.CDS.827 and ERR2221374.contigs.RAST.CDS.356 and ERR2221374.contigs.RAST.CDS.349 and ERR2221374.contigs.RAST.CDS.344 and ERR2221374.contigs.RAST.CDS.819 and ERR2221374.contigs.RAST.CDS.669 and ERR2221374.contigs.RAST.CDS.2187 and ERR2221374.contigs.RAST.CDS.2025 and ERR2221374.contigs.RAST.CDS.334 and ERR2221374.contigs.RAST.CDS.1669 and ERR2221374.contigs.RAST.CDS.360 and ERR2221374.contigs.RAST.CDS.358 and ERR2221374.contigs.RAST.CDS.2812 and ERR2221374.contigs.RAST.CDS.1920 and ERR2221374.contigs.RAST.CDS.2674 and ERR2221374.contigs.RAST.CDS.2963 and ERR2221374.contigs.RAST.CDS.3709 and ERR2221374.contigs.RAST.CDS.345 and ERR2221374.contigs.RAST.CDS.338 and ERR2221374.contigs.RAST.CDS.359 and ERR2221374.contigs.RAST.CDS.339 and ERR2221374.contigs.RAST.CDS.2382 and ERR2221374.contigs.RAST.CDS.2020 and ERR2221374.contigs.RAST.CDS.2803 and ERR2221374.contigs.RAST.CDS.2202 and unknown gene and ERR2221374.contigs.RAST.CDS.2184 and ERR2221374.contigs.RAST.CDS.2024 and ERR2221374.contigs.RAST.CDS.337 and ERR2221374.contigs.RAST.CDS.818 and ERR2221374.contigs.RAST.CDS.350 and ERR2221374.contigs.RAST.CDS.2802 and ERR2221374.contigs.RAST.CDS.366 and ERR2221374.contigs.RAST.CDS.1732 and ERR2221374.contigs.RAST.CDS.354 and ERR2221374.contigs.RAST.CDS.1589 and ERR2221374.contigs.RAST.CDS.367 and ERR2221374.contigs.RAST.CDS.525 and ERR2221374.contigs.RAST.CDS.2387 and unknown gene and ERR2221374.contigs.RAST.CDS.348 and unknown gene and ERR2221374.contigs.RAST.CDS.2026 and ERR2221374.contigs.RAST.CDS.353 and unknown gene and ERR2221374.contigs.RAST.CDS.2203 and ERR2221374.contigs.RAST.CDS.1633 and ERR2221374.contigs.RAST.CDS.2961 and ERR2221374.contigs.RAST.CDS.346 and ERR2221374.contigs.RAST.CDS.1988 and ERR2221374.contigs.RAST.CDS.946.
- → RNA transcription in the cytoplasm. RNA transcription, encoded by (ERR2221374.contigs.RAST.CDS.3332 or ERR2221374.contigs.RAST.CDS.1494) and ERR2221374.contigs.RAST.CDS.335 and ERR2221374.contigs.RAST.CDS.3154 and unknown genes and ERR2221374.contigs.RAST.CDS.817 and ERR2221374.contigs.RAST.CDS.2211 and ERR2221374.contigs.RAST.CDS.1145 and unknown gene and ERR2221374.contigs.RAST.CDS.1688 and ERR2221374.contigs.RAST.CDS.816 and ERR2221374.contigs.RAST.CDS.880.
Boundary reactions, cytoplasm, leaves the system: 4-Hydroxy-benzyl alcohol; 5-deoxyribose.
Boundary reactions, cytoplasm, both ways: 4,5-dihydroxy-2,3-pentanedione; Produced biomass.
Boundary reactions, extracellular, both ways: meso-2,6-Diaminoheptanedioate; 4-Aminobutanoate; Acetate; Adenosylcobalamin; D-alanine; L-alanine; calcium(2+); Cob(I)alamin; Cob(II)alamin; Cadmium; L-cysteinylglycine; Chloride; Carbon dioxide; Co2+; chromate; Cu2+; Dextrin; Fe2+; Fe3+; Formate; glycolaldehyde; L-glutamate; glycine betaine; Glycerol; Oxidized glutathione; proton; Water; Hg2+; Indole; potassium; L-leucine; L-methionine; magnesium; Mn2+; Menaquinone 7; Sodium; Nicotinate; Ammonium; O2; octadecanoate (n-C18:0); Ornithine; Lead; L-phenylalanine; Protoheme; hydrogenphosphate; Diphosphate; L-proline; Riboflavin; L-serine; Siroheme; sulfate; Spermidine; Succinate; L-threonine; L-tryptophan; tetradecanoate (n-C14:0); L-tyrosine; Urea; Xanthine; aldehydo-D-xylose; Zinc.

Subsystem: Exchange/demand reaction